# Cardiolipin Biosynthesis CL(8:0/16:0/i-22:0/23:0) (SMP0314341)

Organism: Mus musculus
Category: Metabolite Pathway / Metabolic

## Description
Cardiolipin (CL) is an important component of the inner mitochondrial membrane where it constitutes about 20% of the total lipid composition. It is essential for the optimal function of numerous enzymes that are involved in mitochondrial energy metabolism (Wikipedia). Cardiolipin biosynthesis occurs mainly in the mitochondria, but there also exists an alternative synthesis route for CDP-diacylglycerol that takes place in the endoplasmic reticulum. This second route may supplement this pathway. All membrane-localized enzymes are coloured dark green in the image. First, dihydroxyacetone phosphate (or glycerone phosphate) from glycolysis is used by the cytosolic enzyme glycerol-3-phosphate dehydrogenase [NAD(+)] to synthesize sn-glycerol 3-phosphate. Second, the mitochondrial outer membrane enzyme glycerol-3-phosphate acyltransferase esterifies an acyl-group to the sn-1 position of sn-glycerol 3-phosphate to form 1-acyl-sn-glycerol 3-phosphate (lysophosphatidic acid or LPA). Third, the enzyme 1-acyl-sn-glycerol-3-phosphate acyltransferase converts LPA into phosphatidic acid (PA or 1,2-diacyl-sn-glycerol 3-phosphate) by esterifying an acyl-group to the sn-2 position of the glycerol backbone. PA is then transferred to the inner mitochondrial membrane to continue cardiolipin synthesis. Fourth, magnesium-dependent phosphatidate cytidylyltransferase catalyzes the conversion of PA into CDP-diacylglycerol. Fifth, CDP-diacylglycerol--glycerol-3-phosphate 3-phosphatidyltransferase synthesizes phosphatidylglycerophosphate (PGP). Sixth, phosphatidylglycerophosphatase and protein-tyrosine phosphatase dephosphorylates PGP to form phosphatidylglycerol (PG). Last, cardiolipin synthase catalyzes the synthesis of cardiolipin by transferring a phosphatidyl group from a second CDP-diacylglycerol to PG. It requires a divalent metal cation cofactor.

## References
PMID 3027100, PMID 3755721, PMID 3015943, PMID 1721057, PMID 16682971, PMID 16141072